One subsystem of Lactobacillus agilis strain UMNLA7 (Tjmoutinho/Lactobacillus), a genome-scale metabolic model of Ligilactobacillus agilis: 10 reactions and 1 gene.
The model file names no subsystems; reactions are grouped by the subsystem or pathway that their identifiers have in BiGG, VMH, KEGG or MetaCyc, so a group may be only a fragment of its pathway.

1. rxn11713, EC 3.1.2.2
   H2O + alpha-Linolenoyl-CoA ⇌ CoA + 2 H+ + Linolenate  (cytosol)
   Genes: 1601_._6_._peg_._1131

2. rxn11714, EC 3.1.2.2
   H2O + (5Z,8Z,11Z,14Z,17Z)-Icosapentaenoyl-CoA ⇌ CoA + 2 H+ + Eicosapentaenoic acid  (cytosol)
   Genes: 1601_._6_._peg_._1131

3. Linoleoyl-CoA hydrolase, EC 3.1.2.-, 3.1.2.2
   H2O + Linoleoyl-CoA ⇌ CoA + 2 H+ + Linoleate  (cytosol)
   Genes: 1601_._6_._peg_._1131

4. Oleoyl-CoA hydrolase, EC 3.1.2.-, 3.1.2.2
   H2O + Oleoyl-CoA ⇌ CoA + 2 H+ + Oleate  (cytosol)
   Genes: 1601_._6_._peg_._1131

5. rxn11718, EC 3.1.2.2
   H2O + Arachidonyl-CoA ⇌ CoA + 2 H+ + Arachidonate  (cytosol)
   Genes: 1601_._6_._peg_._1131

6. Icosanoyl-CoA hydrolase, EC 3.1.2.2
   H2O + Icosanoyl-CoA ⇌ CoA + 2 H+ + Arachidic acid  (cytosol)
   Genes: 1601_._6_._peg_._1131

7. rxn11715, EC 3.1.2.2
   H2O + (4Z,7Z,10Z,13Z,16Z,19Z)-Docosahexaenoyl-CoA ⇌ CoA + 2 H+ + Docosahexaenoic acid  (cytosol)
   Genes: 1601_._6_._peg_._1131

8. Stearoyl-CoA hydrolase, EC 3.1.2.2
   H2O + strcoa ⇌ CoA + H+ + ocdca  (cytosol)
   Genes: 1601_._6_._peg_._1131

9. rxn11717, EC 3.1.2.2
   H2O + 8,11,14-Icosatrienoyl-CoA ⇌ CoA + 2 H+ + 8,11,14-Icosatrienoate  (cytosol)
   Genes: 1601_._6_._peg_._1131

10. rxn11716, EC 3.1.2.2
   H2O + gamma-Linolenoyl-CoA ⇌ CoA + 2 H+ + Gamolenic acid  (cytosol)
   Genes: 1601_._6_._peg_._1131

Subsystem: Biosynthesis of unsaturated fatty acids